SRR9206431.asm1 (Gibbons-Lab/2021_microbiome_course_data): Central Metabolism
Organism: an organism or community that the file does not name
7 reactions and 7 genes.
The model file names no subsystems; reactions are grouped by the subsystem or pathway that their identifiers have in BiGG, VMH, KEGG or MetaCyc, so a group may be only a fragment of its pathway.

1. 1,3-propanediol dehydrogenase (13PPDH), EC 1.1.1.202
   3-Hydroxypropanal + H+ + NADH <=> 1,3-Propanediol + NAD+  (cytosol)
   Genes: k141_64_8

2. Isobutyryl-CoA mutase (IBTMr), EC 5.4.99.13
   Butanoyl-CoA <=> Isobutyryl-CoA  (cytosol)
   Genes: k141_58_40

3. Inositol 2-dehydrogenase (INS2D), EC 1.1.1.18
   Myo-Inositol + NAD+ => 2-Inosose + H+ + NADH  (cytosol)

4. 3-oxoacid CoA-transferase (Succinyl-CoA: acetoacetate) (OCOAT1), EC 2.8.3.5
   Acetoacetate + Succinyl-CoA <=> Acetoacetyl-CoA + Succinate  (cytosol)
   Genes: k141_113_226

5. Fumarate reductase / succinate dehydrogenase (irreversible) (periplasmic, membrane potential dissipating) (FRD2rpp)
   2 H+ [periplasm] + Menaquinone 8 [cytosol] + Succinate [cytosol] => Fumarate [cytosol] + 2 H+ [cytosol] + Menaquinol 8 [cytosol]
   Genes: k141_113_67 and k141_113_68 and k141_113_69

6. Pyruvate,phosphate dikinase. (PPDK), EC 2.7.9.1
   ATP + Phosphate + Pyruvate => AMP + H+ + Phosphoenolpyruvate + Diphosphate  (cytosol)
   Genes: k141_60_20

7. Vinylacetyl-CoA Delta-isomerase (VACOAI), EC 5.3.3.3
   Vinylacetyl-CoA <=> Crotonoyl-CoA  (cytosol)

Genes: k141_64_8, k141_113_67, k141_113_68, k141_113_69, k141_58_40, k141_113_226, k141_60_20